Vitamin B12 metabolism in Streptococcus pneumoniae EU NP03
Subsystem of AGORA2 Streptococcus pneumoniae EU NP03, a genome-scale metabolic model of Streptococcus pneumoniae EU NP03, version 2.01. It holds 11 reactions and 1 gene.

- Adenosyl cobyrinate diamide + 4 ATP + 4 L-glutamine + 4 H2O => adenosyl-cobyric acid + 4 ADP + 4 L-glutamate + 4 H+ + 4 phosphate in the cytosol. adenosylcobyric acid synthase (glutamine-hydrolysing) (EC 6.3.5.10), encoded by 760879.3.1545.peg.
- ATP + Cobinamide + H+ <=> Adenosyl cobinamide + triphosphate(5-) in the cytosol. Cobinamide adenyltransferase (EC 2.5.1.17), no gene assigned.
- Adenosyl cobinamide + ATP => Adenosyl cobinamide phosphate + ADP + H+ in the cytosol. Adenosyl cobinamide kinase (EC 2.7.1.156), no gene assigned.
- Adenosyl cobinamide phosphate + GTP + H+ => Adenosine-GDP-cobinamide + Diphosphate in the cytosol. Adenosyl cobinamide phosphate guanyltransferase (EC 2.7.1.156), no gene assigned.
- Adenosine-GDP-cobinamide + N1-(alpha-D-ribosyl)-5,6-dimethylbenzimidazole => Adenosylcobalamin + GMP + H+ in the cytosol. Adenosylcobalamin 5-phosphate synthase (EC 3.1.3.73), no gene assigned.
- 2 S-Adenosyl-L-methionine + Coproporphyrinogen III => 2 CO2 + 2 5-Deoxyadenosine + 2 L-methionine + Protoporphyrinogen IX in the cytosol. Oxygen Independent coproporphyrinogen-III oxidase (EC 1.3.99.22), no gene assigned.
- 3 Fumarate + Protoporphyrinogen IX => Protoporphyrin + 3 Succinate in the cytosol. protoporphyrinogen oxidase (anaerobic) (EC 1.3.3.4), no gene assigned.
- N1-(5-Phospho-alpha-D-ribosyl)-5,6-dimethylbenzimidazole + H2O => phosphate + N1-(alpha-D-ribosyl)-5,6-dimethylbenzimidazole in the cytosol. alpha-ribazole 5-phosphate phosphatase (EC 3.1.3.-), no gene assigned.
- 2 S-Adenosyl-L-methionine + Uroporphyrinogen III => 2 S-Adenosyl-L-homocysteine + dihydrosirohydrochlorin + H+ in the cytosol. uroporphyrinogen methyltransferase (EC 2.1.1.107), no gene assigned.
- dihydrosirohydrochlorin + NAD+ => H+ + NADH + sirohydrochlorin in the cytosol. sirohydrochlorin dehydrogenase (NAD) (EC 1.3.1.76, 2.1.1.107), no gene assigned.
- Fe2+ + sirohydrochlorin => 3 H+ + Siroheme in the cytosol. sirohydrochlorin ferrochelatase (EC 2.1.1.107, 1.3.1.76, 4.99.1.4), no gene assigned.